# 2-Oxocarboxylic acid metabolism - Yersinia pestis PBM19
KEGG pathway ypw01210
Organism: Yersinia pestis PBM19 (Prokaryotes > Bacteria > Enterobacteria > Yersinia)
Genes are placed on KEGG's reference pathway by orthology. The organism may not use every step.
Class: Pathway map

2-Oxocarboxylic acids, also called 2-oxo acids and alpha-keto acids, are the most elementary set of metabolites that includes pyruvate (2-oxopropanoate), 2-oxobutanoate, oxaloacetate (2-oxosuccinate) and 2-oxoglutarate. This diagram illustrates the architecture of chain extension and modification reaction modules for 2-oxocarboxylic acids. The chain extension module RM001 is a tricarboxylic pathway where acetyl-CoA derived carbon is used to extend the chain length by one. The chain modification modules RM002 (including RM032) and RM033, together with a reductive amination step (RC00006 or RC00036), generate basic and branched-chain amino acids, respectively. The modification module RM030 is used in the biosynthesis of glucosinolates, a class of plant secondary metabolites, for conversion to oxime followed by addition of thio-glucose moiety. Furthermore, the chain extension from 2-oxoadipate to 2-oxosuberate is followed by coenzyme B biosynthesis in methonogenic archaea.

Valine/isoleucine biosynthesis, pyruvate => valine / 2-oxobutanoate => isoleucine (module M00019, complete in this genome):
Step 1: Pyruvate => (S)-2-Acetolactate. (S)-2-Acetolactate + CO2 <=> 2 Pyruvate (R00226, EC 2.2.1.6). Catalysed by acetolactate synthase I/II/III large subunit: ilvB (CH59_1323), ilvB (CH59_1842), ilvB (CH59_3806); acetolactate synthase I/III small subunit: ilvN (CH59_1322), ilvN (CH59_3805); acetolactate synthase II small subunit: ilvM (CH59_1841).
Step 2: (S)-2-Acetolactate <=> 3-Hydroxy-3-methyl-2-oxobutanoic acid (R05071, EC 1.1.1.86). Catalysed by ketol-acid reductoisomerase: ilvC (CH59_1830).
Step 3: 3-Hydroxy-3-methyl-2-oxobutanoic acid => (R)-2,3-Dihydroxy-3-methylbutanoate. (R)-2,3-Dihydroxy-3-methylbutanoate + NADP+ <=> 3-Hydroxy-3-methyl-2-oxobutanoic acid + NADPH + H+ (R04440, EC 1.1.1.86). Catalysed by ketol-acid reductoisomerase: ilvC.
  Alternative to steps 2-3: (S)-2-Acetolactate => (R)-2,3-Dihydroxy-3-methylbutanoate. (R)-2,3-Dihydroxy-3-methylbutanoate + NADP+ <=> (S)-2-Acetolactate + NADPH + H+ (R04439, EC 1.1.1.86). Catalysed by ketol-acid reductoisomerase: ilvC.
Step 4: (R)-2,3-Dihydroxy-3-methylbutanoate => 3-Methyl-2-oxobutanoic acid. (R)-2,3-Dihydroxy-3-methylbutanoate <=> 3-Methyl-2-oxobutanoic acid + H2O (R04441, EC 4.2.1.9). Catalysed by dihydroxy-acid dehydratase: ilvD (CH59_1839).
Step 5: 3-Methyl-2-oxobutanoic acid <=> L-Valine. L-Valine + 2-Oxoglutarate <=> 3-Methyl-2-oxobutanoic acid + L-Glutamate (R01214, EC 2.6.1.42). Catalysed by branched-chain amino acid aminotransferase: ilvE (CH59_1840).
Step 6: New starting compound: 2-Oxobutanoate => (S)-2-Aceto-2-hydroxybutanoate. Pyruvate + 2-Oxobutanoate <=> (S)-2-Aceto-2-hydroxybutanoate + CO2 (R08648, EC 2.2.1.6). Catalysed by acetolactate synthase I/II/III large subunit: ilvB; acetolactate synthase I/III small subunit: ilvN; acetolactate synthase II small subunit: ilvM.
Step 7: (S)-2-Aceto-2-hydroxybutanoate <=> (R)-3-Hydroxy-3-methyl-2-oxopentanoate (R05069, EC 1.1.1.86). Catalysed by ketol-acid reductoisomerase: ilvC.
Step 8: (R)-3-Hydroxy-3-methyl-2-oxopentanoate => (R)-2,3-Dihydroxy-3-methylpentanoate. (R)-2,3-Dihydroxy-3-methylpentanoate + NADP+ <=> (R)-3-Hydroxy-3-methyl-2-oxopentanoate + NADPH + H+ (R05068, EC 1.1.1.86). Catalysed by ketol-acid reductoisomerase: ilvC.
Step 9: (R)-2,3-Dihydroxy-3-methylpentanoate => (S)-3-Methyl-2-oxopentanoic acid. (R)-2,3-Dihydroxy-3-methylpentanoate <=> (S)-3-Methyl-2-oxopentanoic acid + H2O (R05070, EC 4.2.1.9). Catalysed by dihydroxy-acid dehydratase: ilvD.
Step 10: (S)-3-Methyl-2-oxopentanoic acid <=> L-Isoleucine. L-Isoleucine + 2-Oxoglutarate <=> (S)-3-Methyl-2-oxopentanoic acid + L-Glutamate (R02199, EC 2.6.1.42). Catalysed by branched-chain amino acid aminotransferase: ilvE.

Citrate cycle, first carbon oxidation, oxaloacetate => 2-oxoglutarate (module M00010, complete in this genome):
Step 1: Oxaloacetate + Acetyl-CoA => Citrate. Citrate + CoA <=> Acetyl-CoA + H2O + Oxaloacetate (R00351, EC 2.3.3.1). Catalysed by citrate synthase: gltA (CH59_744).
Step 2: Citrate => Isocitrate. Citrate <=> cis-Aconitate + H2O (R01325, EC 4.2.1.3). Catalysed by aconitate hydratase: acnA (CH59_3899); aconitate hydratase 2 / 2-methylisocitrate dehydratase: acnB (CH59_2633). Then: Isocitrate <=> cis-Aconitate + H2O (R01900, EC 4.2.1.3). Catalysed by aconitate hydratase: acnA; aconitate hydratase 2 / 2-methylisocitrate dehydratase: acnB. Alternatively: Citrate <=> Isocitrate (R01324, EC 4.2.1.3). Catalysed by aconitate hydratase: acnA; aconitate hydratase 2 / 2-methylisocitrate dehydratase: acnB.
Step 3: Isocitrate => 2-Oxoglutarate. Isocitrate + NADP+ <=> Oxalosuccinate + NADPH + H+ (R01899, EC 1.1.1.42). Catalysed by isocitrate dehydrogenase: icd (CH59_196). Then: Oxalosuccinate <=> 2-Oxoglutarate + CO2 (R00268, EC 1.1.1.42). Catalysed by isocitrate dehydrogenase: icd. Alternatively: Isocitrate + NADP+ <=> 2-Oxoglutarate + CO2 + NADPH + H+ (R00267, EC 1.1.1.42). Catalysed by isocitrate dehydrogenase: icd.

Ornithine biosynthesis, glutamate => ornithine (module M00028, complete in this genome):
Step 1: L-Glutamate => N-Acetyl-L-glutamate. Acetyl-CoA + L-Glutamate <=> CoA + N-Acetyl-L-glutamate (R00259, EC 2.3.1.1). Catalysed by amino-acid N-acetyltransferase: argA (CH59_841).
Step 2: N-Acetyl-L-glutamate => N-Acetyl-L-glutamate 5-phosphate. ATP + N-Acetyl-L-glutamate <=> ADP + N-Acetyl-L-glutamate 5-phosphate (R02649, EC 2.7.2.8). Catalysed by acetylglutamate kinase: argB (CH59_1872).
Step 3: N-Acetyl-L-glutamate 5-phosphate => N-Acetyl-L-glutamate 5-semialdehyde. N-Acetyl-L-glutamate 5-semialdehyde + Orthophosphate + NADP+ <=> N-Acetyl-L-glutamate 5-phosphate + NADPH + H+ (R03443, EC 1.2.1.38). Catalysed by N-acetyl-gamma-glutamyl-phosphate reductase: argC (CH59_1873).
Step 4: N-Acetyl-L-glutamate 5-semialdehyde => N-Acetylornithine. N-Acetylornithine + 2-Oxoglutarate <=> N-Acetyl-L-glutamate 5-semialdehyde + L-Glutamate (R02283, EC 2.6.1.11). Catalysed by acetylornithine/N-succinyldiaminopimelate aminotransferase: astC (CH59_2265).
Step 5: N-Acetylornithine => L-Ornithine. N-Acetylornithine + H2O <=> Acetate + L-Ornithine (R00669, EC 3.5.1.16). Catalysed by acetylornithine deacetylase: argE (CH59_1874).

Leucine biosynthesis, 2-oxoisovalerate => 2-oxoisocaproate (module M00432, complete in this genome):
Step 1: 3-Methyl-2-oxobutanoic acid + Acetyl-CoA => alpha-Isopropylmalate. alpha-Isopropylmalate + CoA <=> Acetyl-CoA + 3-Methyl-2-oxobutanoic acid + H2O (R01213, EC 2.3.3.13). Catalysed by 2-isopropylmalate synthase: leuA (CH59_1328).
Step 2: alpha-Isopropylmalate => (2R,3S)-3-Isopropylmalate. alpha-Isopropylmalate <=> 2-Isopropylmaleate + H2O (R03968, EC 4.2.1.33). Catalysed by 3-isopropylmalate/(R)-2-methylmalate dehydratase large subunit: leuC (CH59_1330); 3-isopropylmalate/(R)-2-methylmalate dehydratase small subunit: leuD (CH59_1331). Then: (2R,3S)-3-Isopropylmalate <=> 2-Isopropylmaleate + H2O (R04001, EC 4.2.1.33). Catalysed by 3-isopropylmalate/(R)-2-methylmalate dehydratase large subunit: leuC; 3-isopropylmalate/(R)-2-methylmalate dehydratase small subunit: leuD.
Step 3: (2R,3S)-3-Isopropylmalate => 4-Methyl-2-oxopentanoate. (2R,3S)-3-Isopropylmalate + NAD+ <=> (2S)-2-Isopropyl-3-oxosuccinate + NADH + H+ (R04426, EC 1.1.1.85). Catalysed by 3-isopropylmalate dehydrogenase: leuB (CH59_1329). Then: 4-Methyl-2-oxopentanoate + CO2 <=> (2S)-2-Isopropyl-3-oxosuccinate (R01652). Non-enzymatic.

Pyruvate oxidation, pyruvate => acetyl-CoA (module M00307, complete in this genome):
Step 1: Pyruvate + Thiamin diphosphate => 2-(alpha-Hydroxyethyl)thiamine diphosphate. Pyruvate + Thiamin diphosphate <=> 2-(alpha-Hydroxyethyl)thiamine diphosphate + CO2 (R00014, EC 1.2.4.1, 2.2.1.6). Catalysed by pyruvate dehydrogenase E1 component: aceE (CH59_2629); acetolactate synthase I/II/III large subunit: ilvB; acetolactate synthase I/III small subunit: ilvN; acetolactate synthase II small subunit: ilvM.
Step 2: 2-(alpha-Hydroxyethyl)thiamine diphosphate + Enzyme N6-(lipoyl)lysine <=> [Dihydrolipoyllysine-residue acetyltransferase] S-acetyldihydrolipoyllysine + Thiamin diphosphate (R03270, EC 1.2.4.1). Catalysed by pyruvate dehydrogenase E1 component: aceE.
Step 3: [Dihydrolipoyllysine-residue acetyltransferase] S-acetyldihydrolipoyllysine => Acetyl-CoA + Enzyme N6-(dihydrolipoyl)lysine. Acetyl-CoA + Enzyme N6-(dihydrolipoyl)lysine <=> CoA + [Dihydrolipoyllysine-residue acetyltransferase] S-acetyldihydrolipoyllysine (R02569, EC 2.3.1.12). Catalysed by pyruvate dehydrogenase E2 component (dihydrolipoyllysine-residue acetyltransferase): aceF (CH59_2630).
  Alternative to steps 1-3: Pyruvate => Acetyl-CoA. Pyruvate + CoA + NAD+ <=> Acetyl-CoA + CO2 + NADH + H+ (R00209, EC 1.2.1.104). Catalysed by pyruvate dehydrogenase E1 component: aceE; dihydrolipoyl dehydrogenase: CH59_1864, lpdA (CH59_2631); pyruvate dehydrogenase E2 component (dihydrolipoyllysine-residue acetyltransferase): aceF. Alternatively: 2 Reduced ferredoxin + Acetyl-CoA + CO2 + 2 H+ <=> 2 Oxidized ferredoxin + Pyruvate + CoA (R01196, EC 1.2.7.1). Catalysed by pyruvate-ferredoxin/flavodoxin oxidoreductase: nifJ (CH59_4164). Alternatively: Pyruvate + CoA + Oxidized flavodoxin <=> Acetyl-CoA + CO2 + Reduced flavodoxin (R10866, EC 1.2.8.1). Catalysed by pyruvate-ferredoxin/flavodoxin oxidoreductase: nifJ.
Step 4: Enzyme N6-(dihydrolipoyl)lysine => Enzyme N6-(lipoyl)lysine. Enzyme N6-(dihydrolipoyl)lysine + NAD+ <=> Enzyme N6-(lipoyl)lysine + NADH + H+ (R07618, EC 1.8.1.4). Catalysed by dihydrolipoyl dehydrogenase: CH59_1864, lpdA.

Isoleucine biosynthesis, pyruvate => 2-oxobutanoate (module M00535, partly present):
Step 1: Pyruvate => (R)-2-Methylmalate. Reaction R07399. No gene is listed for this step.
Step 2: (R)-2-Methylmalate => 2-Methylmaleate. (R)-2-Methylmalate <=> 2-Methylmaleate + H2O (R03896, EC 4.2.1.35). Catalysed by 3-isopropylmalate/(R)-2-methylmalate dehydratase large subunit: leuC; 3-isopropylmalate/(R)-2-methylmalate dehydratase small subunit: leuD.
Step 3: 2-Methylmaleate => D-erythro-3-Methylmalate. 2-Methylmaleate + H2O <=> D-erythro-3-Methylmalate (R03898, EC 4.2.1.35). Catalysed by 3-isopropylmalate/(R)-2-methylmalate dehydratase large subunit: leuC; 3-isopropylmalate/(R)-2-methylmalate dehydratase small subunit: leuD.
Step 4: D-erythro-3-Methylmalate => 2-Oxobutanoate. 2-Oxobutanoate + CO2 + NADH + H+ <=> D-erythro-3-Methylmalate + NAD+ (R00994, EC 1.1.1.85). Catalysed by 3-isopropylmalate dehydrogenase: leuB.

Further reactions:
  L-Aspartate => 4-Phospho-L-aspartate. ATP + L-Aspartate <=> ADP + 4-Phospho-L-aspartate (R00480, EC 2.7.2.4). Catalysed by aspartate kinase: CH59_1631.
  4-Phospho-L-aspartate => L-Aspartate 4-semialdehyde. L-Aspartate 4-semialdehyde + Orthophosphate + NADP+ <=> 4-Phospho-L-aspartate + NADPH + H+ (R02291, EC 1.2.1.11). Catalysed by aspartate-semialdehyde dehydrogenase: asd (CH59_1896).
  2-Oxoglutarate <=> L-Glutamate. L-Alanine + 2-Oxoglutarate <=> Pyruvate + L-Glutamate (R00258, EC 2.6.1.2). Catalysed by alanine-synthesizing transaminase: CH59_92.
  Links 2-Oxoglutarate + L-Phenylalanine and L-Glutamate + Phenylpyruvate. L-Phenylalanine + 2-Oxoglutarate <=> Phenylpyruvate + L-Glutamate (R00694, EC 2.6.1.1). Catalysed by aspartate aminotransferase: aspC (CH59_430).
  Links 2-Oxoglutarate + L-Tyrosine and L-Glutamate + 3-(4-Hydroxyphenyl)pyruvate. L-Tyrosine + 2-Oxoglutarate <=> 3-(4-Hydroxyphenyl)pyruvate + L-Glutamate (R00734, EC 2.6.1.1). Catalysed by aspartate aminotransferase: aspC.
  2-Oxoglutarate => Succinyl-CoA. 2-Oxoglutarate + CoA + NAD+ <=> Succinyl-CoA + CO2 + NADH + H+ (R08549, EC 1.2.1.105). Catalysed by 2-oxoglutarate dehydrogenase E1 component: sucA (CH59_739); dihydrolipoyl dehydrogenase: CH59_1864, lpdA.
  2-Oxoadipate => Glutaryl-CoA. 2-Oxoadipate + CoA + NAD+ <=> Glutaryl-CoA + CO2 + NADH + H+ (R01933, EC 1.2.1.-). Catalysed by dihydrolipoyl dehydrogenase: CH59_1864, lpdA.
  2-Oxoadipate <=> L-2-Aminoadipate. L-2-Aminoadipate + 2-Oxoglutarate <=> 2-Oxoadipate + L-Glutamate (R01939, EC 2.6.1.39). Catalysed by 2-aminoadipate transaminase: CH59_3732.
  3-Methyl-2-oxobutanoic acid => 2-Methylpropanoyl-CoA. 3-Methyl-2-oxobutanoic acid + CoA + NAD+ <=> 2-Methylpropanoyl-CoA + CO2 + NADH + H+ (R01210, EC 1.2.1.25). Catalysed by dihydrolipoyl dehydrogenase: CH59_1864, lpdA.
  2-Oxobutanoate <=> (S)-2-Aminobutanoate. (S)-2-Aminobutanoate + 2-Oxoglutarate <=> 2-Oxobutanoate + L-Glutamate (R10991, EC 2.6.1.42). Catalysed by branched-chain amino acid aminotransferase: ilvE.
  (S)-3-Methyl-2-oxopentanoic acid => (S)-2-Methylbutanoyl-CoA. (S)-3-Methyl-2-oxopentanoic acid + CoA + NAD+ <=> (S)-2-Methylbutanoyl-CoA + CO2 + NADH + H+ (R03171, EC 1.2.1.25). Catalysed by dihydrolipoyl dehydrogenase: CH59_1864, lpdA.
  Oxaloacetate <=> L-Aspartate. L-Aspartate + 2-Oxoglutarate <=> Oxaloacetate + L-Glutamate (R00355, EC 2.6.1.1). Catalysed by aspartate aminotransferase: aspC.
  alpha-Isopropylmalate => (2R,3S)-3-Isopropylmalate. (2R,3S)-3-Isopropylmalate <=> alpha-Isopropylmalate (R10170, EC 4.2.1.33). Catalysed by 3-isopropylmalate/(R)-2-methylmalate dehydratase large subunit: leuC; 3-isopropylmalate/(R)-2-methylmalate dehydratase small subunit: leuD.
  (2R,3S)-3-Isopropylmalate => 4-Methyl-2-oxopentanoate. (2R,3S)-3-Isopropylmalate + NAD+ <=> 4-Methyl-2-oxopentanoate + CO2 + NADH + H+ (R10052, EC 1.1.1.85). Catalysed by 3-isopropylmalate dehydrogenase: leuB.
  4-Methyl-2-oxopentanoate <=> L-Leucine. L-Leucine + 2-Oxoglutarate <=> 4-Methyl-2-oxopentanoate + L-Glutamate (R01090, EC 2.6.1.42). Catalysed by branched-chain amino acid aminotransferase: ilvE.
  4-Methyl-2-oxopentanoate => 3-Methylbutanoyl-CoA. 4-Methyl-2-oxopentanoate + CoA + NAD+ <=> 3-Methylbutanoyl-CoA + CO2 + NADH + H+ (R01651, EC 1.2.1.25). Catalysed by dihydrolipoyl dehydrogenase: CH59_1864, lpdA.
  L-Alanine <=> Pyruvate. L-Alanine + Glyoxylate <=> Pyruvate + Glycine (R00369, EC 2.6.1.-). Catalysed by 2-aminoadipate transaminase: CH59_3732.
  2-(2'-Methylthio)ethylmalic acid <=> 3-(2'-Methylthio)ethylmalic acid (R08620, EC 4.2.1.170). Catalysed by 3-isopropylmalate/(R)-2-methylmalate dehydratase large subunit: leuC.
  Links 2-Oxo-5-methylthiopentanoic acid and Homomethionine. 2-Oxo-5-methylthiopentanoic acid + L-Amino acid <=> Homomethionine + 2-Oxo acid (R08622, EC 2.6.1.-). Catalysed by branched-chain amino acid aminotransferase: ilvE.
  2-(3'-Methylthio)propylmalic acid <=> 3-(3'-Methylthio)propylmalic acid (R08624, EC 4.2.1.170). Catalysed by 3-isopropylmalate/(R)-2-methylmalate dehydratase large subunit: leuC.
  Links 2-Oxo-6-methylthiohexanoic acid and Dihomomethionine. 2-Oxo-6-methylthiohexanoic acid + L-Amino acid <=> Dihomomethionine + 2-Oxo acid (R08626, EC 2.6.1.-). Catalysed by branched-chain amino acid aminotransferase: ilvE.
  2-(4'-Methylthio)butylmalic acid <=> 3-(4'-Methylthio)butylmalic acid (R08628, EC 4.2.1.170). Catalysed by 3-isopropylmalate/(R)-2-methylmalate dehydratase large subunit: leuC.
  2-(5'-Methylthio)pentylmalic acid <=> 3-(5'-Methylthio)pentylmalic acid (R08634, EC 4.2.1.170). Catalysed by 3-isopropylmalate/(R)-2-methylmalate dehydratase large subunit: leuC.
  2-(6'-Methylthio)hexylmalic acid <=> 3-(6'-Methylthio)hexylmalic acid (R08641, EC 4.2.1.170). Catalysed by 3-isopropylmalate/(R)-2-methylmalate dehydratase large subunit: leuC.
  2-(7'-Methylthio)heptylmalic acid <=> 3-(7'-Methylthio)heptylmalic acid (R08645, EC 4.2.1.170). Catalysed by 3-isopropylmalate/(R)-2-methylmalate dehydratase large subunit: leuC.

Modules complete in this genome:
  Valine/isoleucine biosynthesis, pyruvate => valine / 2-oxobutanoate => isoleucine (M00019)
  Ornithine biosynthesis, glutamate => ornithine (M00028)
  Citrate cycle, first carbon oxidation, oxaloacetate => 2-oxoglutarate (M00010)
  Leucine biosynthesis, 2-oxoisovalerate => 2-oxoisocaproate (M00432)
  Pyruvate oxidation, pyruvate => acetyl-CoA (M00307)
